Valine, leucine, and isoleucine metabolism in an organism or community that the file does not name
Subsystem of iIS312_Epimastigote_20260219_7166 (ranaabarghout/kinGEMs), a genome-scale metabolic model of an organism or community that the file does not name. It holds 3 reactions and 4 genes.
The model file names no subsystems; reactions are grouped by the subsystem or pathway that their identifiers have in BiGG, VMH, KEGG or MetaCyc, so a group may be only a fragment of its pathway.

reaction | equation | compartment | EC | gene rule | PMID
Acetyl-CoA C-acyltransferase | 2-Methyl-3-acetoacetyl-CoA + CoA -> Acetyl-CoA + Propanoyl-CoA | mitochondria | 2.3.1.9, 2.3.1.16 | TCDM_04889 or TCDM_08701 | -
Isovaleryl-coa dehydrogenase | FAD + Isovaleryl-CoA -> 3-Methylbut-2-enoyl-CoA + FADH2 | mitochondria | 1.3.99.10, 1.3.8.7, 1.3.8.4 | TCDM_08009 | -
Methylcrotonoyl-CoA carboxylase, mitochondrial | 3-Methylbut-2-enoyl-CoA + ATP C10H12N5O13P3 + Bicarbonate -> 3-Methylglutaconyl-CoA + ADP C10H12N5O10P2 + H+ + Phosphate | mitochondria | 6.4.1.4 | TCDM_00642 | -